One subsystem of Gut microbiome atlas model msp_0821, a genome-scale metabolic model of [Firmicutes] bacterium CAG:313 (metagenomic species pangenome msp_0821): 5 reactions.
The model file names no subsystems; reactions are grouped by the subsystem or pathway that their identifiers have in BiGG, VMH, KEGG or MetaCyc, so a group may be only a fragment of its pathway.

1. 4-hydroxybenzoate,NADPH:oxygen oxidoreductase (1-hydroxylating,, EC 1.14.13.64
   NADPH + O2 + 2 H+ + 4-Hydroxybenzoate -> H2O + NADP + CO2 + Quinol  (cytosol)

2. 2-hydroxymuconic semi-aldehyde, EC 3.7.1.9
   H2O + 2-Hydroxymuconic semialdehyde -> Formate + H+ + Oxopent-4-enoate  (cytosol)

3. 4-Carboxymuconolactone carboxy-lyase, EC 4.1.1.44
   H+ + 4-Carboxymuconolactone <-> CO2 + 3-oxoadipate-enol-lactone  (cytosol)

4. 4-Carboxymethylbut-3-en-4-olide enol-lactonohydrolase, EC 3.1.1.24
   H2O + 3-oxoadipate-enol-lactone -> H+ + 3-Oxoadipate  (cytosol)

5. 2-Hydroxy-4-oxobutane-1,2,4-tricarboxylate 2,3-hydro-lyase, EC 4.2.1.83
   4-Carboxy-4-hydroxy-2-oxoadipate <-> H2O + 4-Oxalomesaconate  (cytosol)

Subsystem: Benzoate degradation